1685.0 (lanl/friendlyNets): Alanine, aspartate and glutamate metabolism
Organism: Bifidobacterium breve
13 reactions and 21 genes.
The model file names no subsystems; reactions are grouped by the subsystem or pathway that their identifiers have in BiGG, VMH, KEGG or MetaCyc, so a group may be only a fragment of its pathway.

- O2 + H2O + L-Aspartate → NH3 + H2O2 + Oxaloacetate in the cytosol. L-Aspartic acid:oxygen oxidoreductase (deaminating) (EC 1.4.3.16, 1.4.3.2), encoded by WP_042994045.1.
- 2-Oxoglutarate + L-Aspartate ⇌ L-Glutamate + Oxaloacetate in the cytosol. L-Aspartate:2-oxoglutarate aminotransferase (EC 2.6.1.1), encoded by WP_003829332.1 or WP_025263102.1 or WP_003829332.1 or WP_042994334.1 or WP_042994185.1 or WP_003831953.1.
- 2-Oxoglutarate + L-Alanine ⇌ Pyruvate + L-Glutamate in the cytosol. L-Alanine:2-oxoglutarate aminotransferase (EC 2.6.1.2), encoded by WP_003831845.1 or WP_042994162.1.
- L-Glutamine + D-fructose-6-phosphate ⇌ L-Glutamate + D-Glucosamine phosphate in the cytosol. L-glutamine:D-fructose-6-phosphate isomerase (deaminating) (EC 2.6.1.16), encoded by WP_025262817.1.
- ATP + NH3 + L-Glutamate → ADP + Phosphate + L-Glutamine + H+ in the cytosol. L-Glutamate:ammonia ligase (ADP-forming) (EC 6.3.1.2), encoded by WP_003830419.1 or WP_003831263.1.
- H2O + L-Glutamine → NH3 + L-Glutamate in the cytosol. L-Glutamine amidohydrolase (EC 3.5.1.2, 3.5.1.38, 6.3.5.4), encoded by WP_003829015.1 or WP_025262871.1 or WP_014483970.1.
- H2O + NADP + L-Glutamate ⇌ NADPH + NH3 + 2-Oxoglutarate + H+ in the cytosol. L-Glutamate:NADP+ oxidoreductase (deaminating) (EC 1.4.1.3, 1.4.1.4), encoded by WP_042994232.1 or WP_014483214.1 or WP_042994091.1.
- NADP + 2 L-Glutamate ⇌ NADPH + 2-Oxoglutarate + L-Glutamine + H+ in the cytosol. L-Glutamate:NADP+ oxidoreductase (transaminating) (EC 1.4.1.13), encoded by WP_042994091.1 and WP_042994232.1.
- H2O + 2 ATP + CO2 + NH3 → Carbamoylphosphate + 2 ADP + Phosphate + 3 H+ in the cytosol. Carbon-dioxide:ammonia ligase (ADP-forming,carbamate-phosphorylating) (EC 6.3.4.16, 6.3.4.16-), encoded by WP_003833256.1.
- Citrulline + ATP + L-Aspartate → PPi + AMP + 2 H+ + L-Argininosuccinate in the cytosol. L-Citrulline:L-aspartate ligase (AMP-forming) (EC 6.3.4.5), encoded by WP_042994151.1.
- L-Argininosuccinate ⇌ L-Arginine + Fumarate in the cytosol. 2-(Nomega-L-arginino)succinate arginine-lyase (fumarate-forming) (EC 4.3.2.1), encoded by WP_003828810.1.
- L-Aspartate ⇌ NH3 + Fumarate in the cytosol. L-Aspartate ammonia-lyase (EC 3.5.1.38, 4.3.1.1), encoded by WP_019727793.1.
- ATP + NH3 + L-Aspartate → PPi + AMP + 2 H+ + L-Asparagine in the cytosol. L-Aspartate:ammonia ligase (AMP-forming) (EC 6.3.1.1, 6.3.5.4), no gene assigned.

Genes: WP_042994045.1, WP_003831845.1, WP_042994162.1, WP_003828810.1, WP_025262817.1, WP_003830419.1, WP_003831263.1, WP_003833256.1, WP_003829015.1, WP_025262871.1, WP_014483970.1, WP_042994232.1, WP_014483214.1, WP_042994091.1, WP_003829332.1, WP_025263102.1, WP_042994334.1, WP_042994185.1, WP_003831953.1, WP_042994151.1, WP_019727793.1